iABA974 (AzizBenA/iABA974_SoF1_GEM): Phenylalanine metabolism
Organism: an organism or community that the file does not name
3 reactions and 2 genes.
The model file names no subsystems; reactions are grouped by the subsystem or pathway that their identifiers have in BiGG, VMH, KEGG or MetaCyc, so a group may be only a fragment of its pathway.

- H2O + O2 + Phenethylamine => Hydrogen peroxide + Ammonium + Phenylacetaldehyde in the cytosol. Phenethylamine oxidase (EC 1.4.3.21, 1.4.3.22, 1.4.3.4, 1.4.3.6), no gene assigned. Rhea 25265, 25266; KEGG R02613; MetaNetX MNXR102461.
- FAD + H2O + D-phenylalanine => FADH2 + Ammonium + Phenylpyruvate in the cytosol. D Amino acid dehydrogenase  phe D, encoded by AAFOLC_10305.
- O2 + Phenylpyruvate => 2-Hydroxyphenylacetate + CO2 in the cytosol. Phenylpyruvate:oxygen oxidoreductase (hydroxylating,decarboxylating) (EC 1.13.11.27), encoded by AAFOLC_01800. Rhea 31107, 31108; KEGG R01372; MetaNetX MNXR126511.

Genes: AAFOLC_10305, AAFOLC_01800